Chloroalkane and chloroalkene degradation in Pseudomonas syringae pv. syringae (strain B728a)
Subsystem of Path2Models BMID000000140714, a genome-scale metabolic model of Pseudomonas syringae pv. syringae (strain B728a). It holds 8 reactions and 11 genes.
The model assigns no subsystems; reactions are grouped by the KEGG pathway of their KEGG reaction, so a group may be only a fragment of its pathway. Arrows are two-way because the pipeline did not curate directions.

- H(+) + glycolate + Cl(-) <=> chloroacetate + H2O in the intracellular. Chloroacetic acid halidohydrolase (EC 3.8.1.10, 3.8.1.2, 3.8.1.3, 3.8.1.9), encoded by Psyr_0159 or Psyr_1791.
- 2 H(+) + NADH(2-) + chloroacetate <=> chloroacetaldehyde + H2O + NAD(+) in the intracellular. Chloroacetaldehyde:NAD+ oxidoreductase (EC 1.2.1.-, 1.2.1.3), encoded by Psyr_0629 or Psyr_3402 or Psyr_3514 or Psyr_3524.
- H(+) + NADH(2-) + acetyl-CoA(4-) <=> CoA + oxirane + NAD(+) in the intracellular. R05351 (EC 1.1.1.-), encoded by Psyr_2742.
- H(+) + NADH(2-) + trans-3-Chloroallyl aldehyde <=> 3-chloroprop-2-en-1-ol + NAD(+) in the intracellular. trans-3-Chloro-2-propene-1-ol:NAD+ oxidoreductase (EC 1.1.1.1), encoded by Psyr_1367 or Psyr_2956 or Psyr_3987.
- H(+) + NADH(2-) + cis-3-Chloroallyl aldehyde <=> cis-3-chloroprop-2-en-1-ol + NAD(+) in the intracellular. cis-3-chloro-2-propene-1-ol:NAD+ oxidoreductase (EC 1.1.1.1), encoded by Psyr_1367 or Psyr_2956 or Psyr_3987.
- H2O + formaldehyde + NAD(+) <=> 2 H(+) + NADH(2-) + formate in the intracellular. Formaldehyde:NAD+ oxidoreductase (EC 1.2.1.22, 1.2.1.24, 1.2.1.3, 1.2.1.32, 1.2.1.46, 1.5.1.12), encoded by Psyr_4718.
- H2O + trans-3-Chloroallyl aldehyde <=> 2 H(+) + 3-chloroacrylate in the intracellular. R05237 (EC 1.2.1.3), encoded by Psyr_0629 or Psyr_3402 or Psyr_3514 or Psyr_3524.
- H2O + cis-3-Chloroallyl aldehyde <=> 2 H(+) + cis-3-Chloroacrylic acid in the intracellular. R05238 (EC 1.2.1.3), encoded by Psyr_0629 or Psyr_3402 or Psyr_3514 or Psyr_3524.